Tryptophan metabolism - Bifidobacterium breve 12L
KEGG pathway bbre00380
Organism: Bifidobacterium breve 12L (Prokaryotes > Bacteria > Actinomycetota > Bifidobacterium)
Projected from a reference pathway through KEGG orthologs, so not all of it need apply to this organism.
Class: Metabolism > Amino acid metabolism

Reactions:
* Indole-3-acetaldehyde => Indole-3-acetate. Indole-3-acetaldehyde + NAD+ + H2O <=> Indole-3-acetate + NADH + H+ (R02678, EC 1.2.1.3). Catalysed by aldehyde dehydrogenase (NAD+): B12L_0497.
* 2-Oxoadipate => Glutaryl-CoA. 2-Oxoadipate + CoA + NAD+ <=> Glutaryl-CoA + CO2 + NADH + H+ (R01933, EC 1.2.1.-). Catalysed by dihydrolipoyl dehydrogenase: B12L_0590.
* 5-Hydroxyindoleacetaldehyde => 5-Hydroxyindoleacetate. 5-Hydroxyindoleacetaldehyde + NAD+ + H2O <=> 5-Hydroxyindoleacetate + H+ + NADH (R04903, EC 1.2.1.3). Catalysed by aldehyde dehydrogenase (NAD+): B12L_0497.
